Sulfur metabolism in Kocuria rhizophila DC2201
Subsystem of AGORA2 Kocuria rhizophila DC2201, a genome-scale metabolic model of Kocuria rhizophila DC2201, version 2.01. It holds 7 reactions and 9 genes.
Reactions are grouped by the subsystem they have in other AGORA2 strains.

reaction | equation | compartment | EC | gene rule | PMID
Adenosine phosphosulfate reductase (Menaquinol) | Menaquinol 8 + Phosphoadenosine phosphosulfate => 2 H+ + Menaquinone 8 + adenosine 3,5-bismonophosphate(4-) + Sulfite | cytoplasm | 1.8.4.8 | 378753.3.peg.523 | -
Sulfite reductase (ferredoxin) | 3 Oxidized ferredoxin + 3 H2O + Hydrogen sulfide <=> 3 Reduced ferredoxin + 2 H+ + Sulfite | cytoplasm | 1.8.7.1 | g.1142.peg.1722 | -
Thiosulfate thiol sulfurtransferase | 2 Reduced glutathione + thiosulfate(2-) <=> Oxidized glutathione + Hydrogen sulfide + Sulfite | cytoplasm | - | g.1142.peg.2305 or g.1142.peg.1382 | -
Sulfate adenyltransferase | ATP + GTP + H2O + sulfate => 5-adenylyl sulfate(2-) + GDP + phosphate + Diphosphate | cytoplasm | 2.7.7.4 | 378753.3.peg.524 or 378753.3.peg.525 | -
FMN-dependent monooxygenase taurine | Reduced FMN + O2 + Taurine => Aminoacetaldehyde + FMN + H2O + H+ + Sulfite | cytoplasm | - | g.1142.peg.690 | -
AMP,sulfite:thioredoxin-disulfide oxidoreductase(adenosine-5-phosphosulfate-forming) | H2O + Phosphoadenosine phosphosulfate + Reduced thioredoxin => AMP + 2 H+ + phosphate + Sulfite + Oxidized thioredoxin | cytoplasm | 1.8.4.10 | g.1142.peg.1292 and g.1142.peg.1292 | -
Thioredoxin reductase (EC 1.8.1.9) | H+ + NADPH + Oxidized thioredoxin <=> NADP+ + Reduced thioredoxin | cytoplasm | 1.8.1.9 | g.1142.peg.1273 | -